One subsystem of 6D03 (sirno/niche_expansion_data), a genome-scale metabolic model of an organism or community that the file does not name: 6 reactions and 3 genes.
The model file names no subsystems; reactions are grouped by the subsystem or pathway that their identifiers have in BiGG, VMH, KEGG or MetaCyc, so a group may be only a fragment of its pathway.

1. Nicotinate-mononucleotide adenylyltransferase, EC 6.3.5.1
   ATP + Deamino-NAD+ + L-Glutamine + H2O => AMP + L-Glutamate + H+ + NAD+ + Diphosphate  (cytosol)
   Genes: SEED_fig_666_1451_peg_4612

2. Nicotinate D-ribonucleotide synthase (ATP), EC 2.7.1.173
   ATP + Nicotinate D-ribonucleoside => ADP + H+ + Nicotinate D-ribonucleotide  (cytosol)
   Genes: SEED_fig_666_1451_peg_2930

3. Nicotinamide ribonucleotide phosphohydrolase, EC 3.1.3.5
   H2O + NMN => Phosphate + N Ribosylnicotinamide C11H15N2O5  (cytosol)
   Genes: SEED_fig_666_1451_peg_2930

4. Purine nucleoside phosphorylase, EC 2.4.2.1
   Phosphate + N Ribosylnicotinamide C11H15N2O5 <=> H+ + Nicotinamide + Alpha-D-Ribose 1-phosphate  (cytosol)

5. NMN synthetase, EC 2.4.2.12
   H+ + Nicotinamide + 5-Phospho-alpha-D-ribose 1-diphosphate => NMN + Diphosphate  (cytosol)
   Genes: SEED_fig_666_1451_peg_1210

6. Nucleotide phosphatase, EC 2.4.2.1
   H+ + Nicotinate + Alpha-D-Ribose 1-phosphate => Phosphate + Nicotinate D-ribonucleoside  (cytosol)

Genes: SEED_fig_666_1451_peg_4612, SEED_fig_666_1451_peg_2930, SEED_fig_666_1451_peg_1210

Subsystem: NAD Metabolism